One subsystem of 1496.5990.PATRIC.KEGGprot.bhi (csbl/cdifficile_diet_interactions), a genome-scale metabolic model of an organism or community that the file does not name: 60 reactions and 58 genes.
The model file names no subsystems; reactions are grouped by the subsystem or pathway that their identifiers have in BiGG, VMH, KEGG or MetaCyc, so a group may be only a fragment of its pathway.
Identifiers like psor:RSJ16_04590 are KEGG genes, often of other species, which seem to stand in for this genome's matching genes.

- 2',3'-Cyclic UMP + H2O <=> 3'-UMP + H+ in the cytosol. 2',3'-Cyclic UMP 3'-nucleotidohydrolase (EC 3.1.4.16), encoded by psor:RSJ16_04590 or cck:Ccar_23420 or psor:RSJ16_04585.
- H2O + 3'-UMP => Phosphate + Uridine in the cytosol. 3'-nucleotidase (3'-UMP) (EC 3.1.3.6), encoded by psor:RSJ16_04590 or cck:Ccar_23420 or psor:RSJ16_04585.
- Uridine + Phosphate <=> Ribose 1-phosphate + Uracil in the cytosol. Uridine:Phosphate Alpha-D-Ribosyltransferase (EC 2.4.2.2, 2.4.2.3), encoded by pdc:CDIF630_01374 or spoa:EQM13_03920 or cdf:CD630_16600.
- Deoxyuridine + Phosphate <=> Uracil + deoxyribose-1-phosphate in the cytosol. deoxyuridine:orthophosphate 2-deoxy-D-ribosyltransferase (EC 2.4.2.1, 2.4.2.23, 2.4.2.3), encoded by pdc:CDIF630_01374 or ols:Olsu_1422 or cdc:CD196_1084 or spoa:EQM13_03920.
- PRPP + Uracil => UMP + PPi + H+ in the cytosol. UMP diphosphorylase (EC 2.4.2.9), encoded by cdf:CD630_34790 or cdf:CD630_25950.
- H2O + UMP => Phosphate + Uridine in the cytosol. Rxnqt-4150 (EC 3.1.3.5), encoded by cck:Ccar_23420 or cdf:CD630_25370 or caqu:CAQU_08040 or pdh:B9T62_01610.
- ITP + Uridine <=> IDP + H+ + UMP in the cytosol. ITP:uridine 5'-phosphotransferase (EC 2.7.1.48), encoded by cdc:CD196_0498 or ial:IALB_0134.
- ITP + Cytidine <=> CMP + H+ + IDP in the cytosol. ITP:cytidine 5'-phosphotransferase (EC 2.7.1.48), encoded by cdc:CD196_0498 or ial:IALB_0134.
- Uridine + dUTP <=> dUDP + H+ + UMP in the cytosol. dUTP:uridine 5'-phosphotransferase (EC 2.7.1.48), encoded by cdc:CD196_0498 or ial:IALB_0134.
- dGTP + Uridine <=> H+ + UMP + dGDP in the cytosol. dGTP:uridine 5'-phosphotransferase (EC 2.7.1.48), encoded by cdc:CD196_0498 or ial:IALB_0134.
- GTP + Uridine <=> GDP + H+ + UMP in the cytosol. GTP:uridine 5'-phosphotransferase (EC 2.7.1.48), encoded by cdc:CD196_0498 or ial:IALB_0134.
- UTP + Uridine <=> UDP + H+ + UMP in the cytosol. UTP:uridine 5'-phosphotransferase (EC 2.7.1.48), encoded by cdc:CD196_0498 or ial:IALB_0134.
- Uridine + dCTP <=> H+ + UMP + dCDP in the cytosol. dCTP:uridine 5'-phosphotransferase (EC 2.7.1.48), encoded by cdc:CD196_0498 or ial:IALB_0134.
- Uridine + TTP <=> H+ + UMP + dTDP in the cytosol. dTTP:uridine 5'-phosphotransferase (EC 2.7.1.48), encoded by cdc:CD196_0498 or ial:IALB_0134.
- ATP + Uridine <=> ADP + H+ + UMP in the cytosol. ATP:uridine 5'-phosphotransferase (EC 2.7.1.48), encoded by cdc:CD196_0498 or ial:IALB_0134.
- dATP + Uridine <=> H+ + UMP + dADP in the cytosol. dATP:uridine 5'-phosphotransferase (EC 2.7.1.48), encoded by cdc:CD196_0498 or ial:IALB_0134.
- ATP + H+ + UMP <=> ADP + UDP in the cytosol. Ump Kinase (EC 2.7.4.14, 2.7.4.22, 2.7.4.4), encoded by cdf:CD630_21380 or cdc:CD196_1736.
- dATP + Cytidine <=> dADP + CMP + H+ in the cytosol. dATP:cytidine 5'-phosphotransferase (EC 2.7.1.48), encoded by cdc:CD196_0498 or ial:IALB_0134.
- dTMP + ATP + H+ <=> dTDP + ADP in the cytosol. Thymidylate Kinase (EC 2.7.4.12, 2.7.4.13, 2.7.4.9), encoded by cdf:CD630_35500.
- TTP + Cytidine <=> CMP + H+ + dTDP in the cytosol. dTTP:cytidine 5'-phosphotransferase (EC 2.7.1.48), encoded by cdc:CD196_0498 or ial:IALB_0134.
- dCTP + Cytidine <=> dCDP + CMP + H+ in the cytosol. dCTP:cytidine 5'-phosphotransferase (EC 2.7.1.48), encoded by cdc:CD196_0498 or ial:IALB_0134.
- ATP + H+ + dCMP <=> ADP + dCDP in the cytosol. Cytidylate Kinase (EC 2.7.4.14, 2.7.4.25), encoded by cdc:CD196_1736.
- dGTP + Cytidine <=> CMP + H+ + dGDP in the cytosol. dGTP:cytidine 5'-phosphotransferase (EC 2.7.1.48), encoded by cdc:CD196_0498 or ial:IALB_0134.
- dUTP + Cytidine <=> CMP + H+ + dUDP in the cytosol. dUTP:cytidine 5'-phosphotransferase (EC 2.7.1.48), encoded by cdc:CD196_0498 or ial:IALB_0134.
- H2O + H+ + Cytidine <=> NH3 + Uridine in the cytosol. Cytidine Deaminase (EC 3.5.4.5), encoded by cdf:CD630_24380.
- Thymidine + Phosphate <=> deoxyribose-1-phosphate + Thymine in the cytosol. Thymidine:Phosphate Deoxy-Alpha-D-Ribosyltransferase (EC 2.4.2.2, 2.4.2.4), encoded by pdc:CDIF630_01374 or cdf:CD630_16600.
- 5-Methylcytosine + H2O + H+ <=> Thymine + NH3 in the cytosol. 5-Methylcytosine aminohydrolase (EC 3.5.4.1), encoded by mhu:Mhun_2973 or loki:Lokiarch_40350.
- Cytosine + Ribose 1-phosphate => Cytidine + Phosphate in the cytosol. Cytidine:orthophosphate alpha-D-ribosyltransferase (EC 2.4.2.2), encoded by pdc:CDIF630_01374 or cdf:CD630_16600.
- UTP + Cytidine <=> UDP + CMP + H+ in the cytosol. UTP:cytidine 5'-phosphotransferase (EC 2.7.1.48), encoded by cdc:CD196_0498 or ial:IALB_0134.
- ATP + Cytidine <=> ADP + CMP + H+ in the cytosol. ATP:cytidine 5'-phosphotransferase (EC 2.7.1.-, 2.7.1.213, 2.7.1.48), encoded by cdc:CD196_0498 or ial:IALB_0134.
- GTP + Cytidine <=> GDP + CMP + H+ in the cytosol. GTP:cytidine 5'-phosphotransferase (EC 2.7.1.-, 2.7.1.48), encoded by cdc:CD196_0498 or ial:IALB_0134.
- 2',3'-Cyclic CMP + H2O <=> 3'-CMP + H+ in the cytosol. 2',3'-Cyclic CMP 3'-nucleotidohydrolase (EC 3.1.4.16), encoded by psor:RSJ16_04590 or cck:Ccar_23420 or psor:RSJ16_04585.
- H2O + 3'-CMP => Phosphate + Cytidine in the cytosol. 3'-nucleotidase (3'-cMP) (EC 3.1.3.6), encoded by psor:RSJ16_04590 or cck:Ccar_23420 or psor:RSJ16_04585.
- NADPH + H+ + trdox <=> NADP + trdrd in the cytosol. Thioredoxin Reductase (Nadph) (EC 1.6.4.5, 1.8.1.9), encoded by chy:CHY_0560 or cdf:CD630_23560 or mcht:MCHIJ_41150 or mkr:MKOR_10210 or psor:RSJ16_02515 or pdc:CDIF630_01876 or cdf:CD630_21170.
- dUTP + H2O => dUMP + PPi + 2 H+ in the cytosol. Dutp Pyrophosphatase (EC 3.6.1.19, 3.6.1.23), encoded by fat:DVK85_12320 or ntr:B0W44_04475 or cdf:CD630_24030 or cst:CLOST_0588.
- dCMP + H2O + H+ <=> NH3 + dUMP in the cytosol. Dcmp Aminohydrolase (EC 3.5.4.12), encoded by cdf:CD630_18990 or cdf:CD630_34770.
- H2O + dUMP => Phosphate + Deoxyuridine in the cytosol. 5'-Nucleotidase (Dump) (EC 3.1.3.5), encoded by cck:Ccar_23420 or cdf:CD630_25370 or caqu:CAQU_08040 or pdh:B9T62_01610.
- H2O + H+ + Deoxycytidine <=> NH3 + Deoxyuridine in the cytosol. Deoxycytidine aminohydrolase (EC 3.5.4.14, 3.5.4.5), encoded by cdf:CD630_24380.
- 5-10-Methylenetetrahydrofolate + dUMP + FADH2 <=> FAD + Tetrahydrofolate + dTMP in the cytosol. 5,10-Methylenetetrahydrofolate,Nadph:Dump C-Methyltransferase (EC 2.1.1.148), encoded by cdf:CD630_00540.
- H2O + dTMP => Phosphate + Thymidine in the cytosol. 5'-nucleotidase (dTMP) (EC 3.1.3.35, 3.1.3.5), encoded by cck:Ccar_23420 or cdf:CD630_25370 or caqu:CAQU_08040 or pdh:B9T62_01610.
- H2CO3 + H2O + 2 ATP + L-Glutamine => Carbamoylphosphate + 2 ADP + Phosphate + L-Glutamate + 2 H+ in the cytosol. CARBPSYN-RXN (EC 6.3.5.5), encoded by haxi:HAALTHF_04080n or cdc:CD196_3382 or cdf:CD630_35880 or cdf:CD630_35890 or cdf:CD630_35910 or ctc:CTC_01706.
- Hydrouracil + H2O <=> 3-Ureidopropanoate + H+ in the cytosol. Dihydropyrimidinase (EC 3.5.2.2), encoded by cdf:CD630_20830 or cdf:CD630_31780.
- H2O + 2 H+ + 3-Ureidopropanoate => CO2 + NH3 + beta-Alanine in the cytosol. Beta-ureidopropionase (EC 3.5.1.6), encoded by rge:RGE_10000.
- Dihydrothymine + H2O <=> 3-Ureidoisobutyrate + H+ in the cytosol. 5,6-Dihydrothymine amidohydrolase (EC 3.5.2.2), encoded by cdf:CD630_20830 or cdf:CD630_31780.
- H2O + 2 H+ + 3-Ureidoisobutyrate => L-3-Amino-isobutyrate + CO2 + NH3 in the cytosol. 3-Ureidoisobutyrate amidohydrolase (EC 3.5.1.6), encoded by rge:RGE_10000.
- H2O + dCMP => Deoxycytidine + Phosphate in the cytosol. 5'-Nucleotidase (Dcmp) (EC 3.1.3.-, 3.1.3.5), encoded by cck:Ccar_23420 or cdf:CD630_25370 or caqu:CAQU_08040 or pdh:B9T62_01610.
- CMP + H2O => Phosphate + Cytidine in the cytosol. Cytidine-5'-Monophosphate Phosphohydrolase (EC 3.1.3.5, 3.1.3.91), encoded by cck:Ccar_23420 or cdf:CD630_25370 or caqu:CAQU_08040 or pdh:B9T62_01610.
- (2Z)-3-(carbamoylamino)prop-2-eneperoxoic acid + H2O <=> (2Z)-3-aminoprop-2-eneperoxoic acid + H+ + Carbamate in the cytosol. (Z)-3-ureidoacrylate-peracid amidohydrolase (EC 3.5.1.-, 3.5.1.110), encoded by nfn:NFRAN_0219.
- (2Z)-3-(carbamoylamino)prop-2-enoate + H2O => (2Z)-3-aminoprop-2-enoate + H+ + Carbamate in the cytosol. Ureidoacrylate Amidohydrolase (EC 3.5.1.110), encoded by nfn:NFRAN_0219.
- N-Carbamoyl-L-aspartate + H+ <=> H2O + S-Dihydroorotate in the cytosol. Dihydroorotase (EC 3.5.2.3), encoded by cdc:CD196_1398 or cdf:CD630_36430 or str:Sterm_0675.
- S-Dihydroorotate + NAD <=> Orotate + NADH + H+ in the cytosol. (S)-Dihydroorotate:Nad+ Oxidoreductase (EC 1.3.1.14, 1.3.3.2), encoded by abi:Aboo_0832 or roc:HF520_15120 or cdf:CD630_01860 or tsu:Tresu_2513.
- PPi + H+ + Orotidylic acid <=> PRPP + Orotate in the cytosol. OPRT (EC 2.4.2.10), encoded by cdf:CD630_01870.
- O2 + S-Dihydroorotate => H2O2 + Orotate in the cytosol. Dihydroorotate Dehydrogenase (Ambiguous) (EC 1.3.3.1, 1.3.98.1), encoded by cdc:CD196_1941.
- Orotidylic acid + H+ => CO2 + UMP in the cytosol. ODCase (EC 4.1.1.23), encoded by cdf:CD630_35920.
- H2O + H+ + Cytosine => NH3 + Uracil in the cytosol. Cytosine aminohydrolase (EC 3.5.4.1), encoded by mhu:Mhun_2973 or loki:Lokiarch_40350.
- Hydracrylic acid + NADP <=> NADPH + H+ + 3-Oxopropanoate in the cytosol. 3-Hydroxypropionate:Nadp+ Oxidoreductase (EC 1.1.1.-, 1.1.1.298), encoded by ccun:CCUN_0826.
- ATP + CMP + H+ <=> ADP + CDP in the cytosol. Cytidylate Kinase (EC 2.7.4.14, 2.7.4.25), encoded by cdc:CD196_1736.
- UppppU + H2O => UTP + H+ + UMP in the cytosol. P1,P4-Bis(5'-Uridyl)-Tetraphosphate Uridylohydrolase (EC 3.6.1.17), encoded by tth:TT_C1859.
- H2O + ATP + L-Glutamine + UTP => ADP + Phosphate + L-Glutamate + CTP + 2 H+ in the cytosol. CTP synthase (EC 6.3.4.2), encoded by hhm:BN341_18130.
- ATP + NH3 + UTP => ADP + Phosphate + CTP + 2 H+ in the cytosol. Utp:Ammonia Ligase (Adp-Forming) (EC 6.3.4.2), encoded by hhm:BN341_18130.

Genes: pdc:CDIF630_01374, cdf:CD630_16600, ols:Olsu_1422, cdc:CD196_1084, spoa:EQM13_03920, psor:RSJ16_04590, cck:Ccar_23420, psor:RSJ16_04585, chy:CHY_0560, cdf:CD630_23560, mcht:MCHIJ_41150, mkr:MKOR_10210, psor:RSJ16_02515, pdc:CDIF630_01876, cdf:CD630_21170, abi:Aboo_0832, roc:HF520_15120, cdf:CD630_01860, tsu:Tresu_2513, fat:DVK85_12320, ntr:B0W44_04475, cdf:CD630_24030, cst:CLOST_0588, haxi:HAALTHF_04080n, cdc:CD196_3382, cdf:CD630_35880, cdf:CD630_35890, cdf:CD630_35910, ctc:CTC_01706, cdf:CD630_18990, cdf:CD630_34770, cdf:CD630_35500, cdf:CD630_20830, cdf:CD630_31780, cdf:CD630_34790, cdf:CD630_25950, cdf:CD630_25370, caqu:CAQU_08040, pdh:B9T62_01610, cdc:CD196_0498, ial:IALB_0134, hhm:BN341_18130, nfn:NFRAN_0219, cdc:CD196_1398, cdf:CD630_36430, str:Sterm_0675, cdf:CD630_35920, cdf:CD630_21380, cdc:CD196_1736, mhu:Mhun_2973, loki:Lokiarch_40350, ccun:CCUN_0826, cdf:CD630_01870, cdf:CD630_00540, rge:RGE_10000, cdf:CD630_24380, tth:TT_C1859, cdc:CD196_1941

Subsystem: Pyrimidine metabolism